blankName (saracardoso/Metabolic_Models): Fatty acid desaturation (even-chain)
Organism: Homo sapiens
12 reactions and 6 genes.

- H+ + myristoyl-CoA + NADPH + O2 → (9E)-tetradecenoyl-CoA + 2 H2O + NADP+ in the cytosol. MAR02281 (EC 1.14.19.1), encoded by SCD or SCD5. Closed in the default model.
- H+ + myristoyl-CoA + NADPH + O2 → (7Z)-tetradecenoyl-CoA + 2 H2O + NADP+ in the cytosol. MAR02282 (EC 1.14.19.1), encoded by SCD or SCD5.
- H+ + myristoyl-CoA + NADPH + O2 → 5-tetradecenoyl-CoA + 2 H2O + NADP+ in the cytosol. MAR02284 (EC 1.14.19.1), encoded by SCD or SCD5.
- H+ + NADPH + O2 + palmitoyl-CoA → 2 H2O + NADP+ + palmitoleoyl-CoA in the cytosol. MAR02286 (EC 1.14.19.1), encoded by SCD or SCD5. Closed in the default model.
- H+ + NADPH + O2 + palmitoyl-CoA → 7-hexadecenoyl-CoA + 2 H2O + NADP+ in the cytosol. MAR02287 (EC 1.14.19.1), encoded by SCD or SCD5. Closed in the default model.
- H+ + NADPH + O2 + stearoyl-CoA → (13Z)-octadecenoyl-CoA + 2 H2O + NADP+ in the cytosol. MAR02292 (EC 1.14.19.1), encoded by SCD or SCD5. Closed in the default model.
- H+ + NADPH + O2 + stearoyl-CoA → cis-vaccenoyl-CoA + 2 H2O + NADP+ in the cytosol. MAR02293 (EC 1.14.19.1), encoded by SCD or SCD5.
- H+ + NADPH + O2 + stearoyl-CoA → 2 H2O + NADP+ + oleoyl-CoA in the cytosol. MAR02294 (EC 1.14.19.1), encoded by SCD or SCD5 or FADS6. Closed in the default model.
- H+ + NADPH + O2 + oleoyl-CoA → (6Z,9Z)-octadecadienoyl-CoA + 2 H2O + NADP+ in the cytosol. MAR02359 (EC 1.14.19.-), encoded by FADS2 or FADS1 or FADS3.
- H+ + NADPH + O2 + stearoyl-CoA → (9E)-octadecenoyl-CoA + 2 H2O + NADP+ in the cytosol. MAR02295 (EC 1.14.19.1), encoded by SCD or SCD5. Closed in the default model.
- H+ + NADPH + O2 + stearoyl-CoA → (7Z)-octadecenoyl-CoA + 2 H2O + NADP+ in the cytosol. MAR02296 (EC 1.14.19.1), encoded by SCD or SCD5.
- (8Z,11Z)-eicosadienoyl-CoA + H+ + NADPH + O2 → (5Z,8Z,11Z)-eicosatrienoyl-CoA + 2 H2O + NADP+ in the cytosol. MAR02365 (EC 1.14.19.-), encoded by FADS2 or FADS1 or FADS3.

Genes: SCD, SCD5, FADS6, FADS2, FADS1, FADS3